AGORA2 Helicobacter pylori CPY1662: N-glycan degradation
Organism: Helicobacter pylori CPY1662
3 reactions and 3 genes.
Reactions are grouped by the subsystem they have in other AGORA2 strains.

reaction | equation | compartment | EC | gene rule | PMID
ANANBGANANT: CMP-N-acetylneuraminate:alpha-N-acetylneuraminyl-2,3-beta-D-galactoside alpha-2,8-N-acetylneuraminyltransferase | CMP-N-acetyl-beta-neuraminate(2-) + alpha-N-acetylneuraminosyl-(2->3)-beta-D-galactosyl-(1->4)-beta-D-glucosylceramide(1-) ⇌ CMP + GD3 + proton | cytoplasm | - | HPCPY1662_RS07065 | -
ANANGAANT: CMP-N-acetylneuraminate:alpha-N-acetylneuraminyl-2,3-beta-D-galactoside alpha-2,8-N-acetylneuraminyltransferase | alpha-N-Acetylneuraminyl-2,3-beta-D-galactosyl-R + CMP-N-acetyl-beta-neuraminate(2-) ⇌ alpha-N-Acetylneuraminyl-2,8-alpha-N-acetylneuraminyl-2,3-beta-D- galactosyl-R + CMP + proton | cytoplasm | - | HPCPY1662_RS07065 | -
GALGGT: UDP-alpha-D-galactose:D-galactosyl-(1->4)-beta-D-glucosyl-R 3-beta-galactosyltransferase | D-Galactosyl-1,4-beta-D-glucosyl-R + UDP-D-galactose(2-) ⇌ D-Galactosyl-1,3-beta-D-galactosyl-1,4-beta-D-glucosyl-R + proton + UDP | cytoplasm | - | WP_001919279.1 or HPCPY1662_RS04000 | -